Glycine, serine, alanine, and threonine metabolism in Actinobacillus pleuropneumoniae L20
Subsystem of AGORA 1.03 Actinobacillus pleuropneumoniae L20, a genome-scale metabolic model of Actinobacillus pleuropneumoniae L20. It holds 15 reactions and 16 genes.

1. aspartate kinase, irreversible
   L-aspartate(1-) + ATP → 4-Phospho-L-aspartate + ADP  (cytosol)
   Genes: 416269.5.peg.239 or 416269.5.peg.680

2. aspartate-semialdehyde dehydrogenase, EC 1.2.1.11
   L-Aspartate 4-semialdehyde + NADP+ + phosphate ⇌ 4-Phospho-L-aspartate + H+ + NADPH  (cytosol)
   Genes: 416269.5.peg.1157 or 416269.5.peg.5

3. choline dehydrogenase, EC 1.1.1, 1.1.1.1
   Choline + NAD+ → betaine aldehyde + H+ + NADH  (cytosol)
   Genes: g.1403.peg.1258 or g.1403.peg.566

4. glycine-cleavage complex, EC 1.8.1.4
   Dihydrolipolprotein + NAD+ → H+ + Lipoylprotein + NADH  (cytosol)
   Genes: g.1403.peg.1498

5. glycerate dehydrogenase
   H+ + 3-hydroxypyruvate + NADH ⇌ D-glycerate + NAD+  (cytosol)
   Genes: ((g.1403.peg.1893)) or ((g.1403.peg.1893))

6. Glycerate dehydrogenase (NADP)
   H+ + 3-hydroxypyruvate + NADPH ⇌ D-glycerate + NADP+  (cytosol)
   Genes: ((g.1403.peg.1893)) or ((g.1403.peg.1893))

7. homoserine dehydrogenase (NADH)
   L-homoserine + NAD+ ⇌ L-Aspartate 4-semialdehyde + H+ + NADH  (cytosol)
   Genes: 416269.5.peg.239

8. homoserine dehydrogenase (NADPH), EC 1.1.1.3
   L-homoserine + NADP+ ⇌ L-Aspartate 4-semialdehyde + H+ + NADPH  (cytosol)
   Genes: 416269.5.peg.239

9. homoserine kinase, EC 2.7.1.39
   ATP + L-homoserine → ADP + H+ + O-phosphonato-L-homoserine(2-)  (cytosol)
   Genes: 416269.5.peg.238

10. Threonine Synthase, EC 4.2.3.1
   H2O + O-phosphonato-L-homoserine(2-) → phosphate + L-threonine  (cytosol)
   Genes: 416269.5.peg.1424 or 416269.5.peg.257

11. L-Threonine Deaminase, EC 4.3.1.19
   L-threonine → 2-Oxobutanoate + Ammonium  (cytosol)
   Genes: 416269.5.peg.1380

12. 3-Phospho-D-glycerateNAD+ 2-oxidoreductase
   3-Phospho-D-glycerate + NAD+ ⇌ 3-phosphonatooxypyruvate(3-) + H+ + NADH  (cytosol)
   Genes: 416269.5.peg.1377

13. Phosphoserine Transaminase, EC 2.6.1.52
   3-phosphonatooxypyruvate(3-) + L-glutamate(1-) → 2-Oxoglutarate + O-Phospho-L-serine  (cytosol)
   Genes: 416269.5.peg.672

14. Phosphoserine Phosphatase (L-Serine), EC 3.1.3.3
   H2O + O-Phospho-L-serine → phosphate + L-serine  (cytosol)
   Genes: 416269.5.peg.1165

15. Glycine Hydroxymethyltransferase, Reversible, EC 2.1.2.1
   L-serine + 5,6,7,8-Tetrahydrofolate ⇌ Glycine + H2O + 5,10-Methylenetetrahydrofolate  (cytosol)
   Genes: 416269.5.peg.204